Degradation of flavonoids - Enterobacter sp. JJBC
KEGG pathway entj00946
Organism: Enterobacter sp. JJBC (Prokaryotes > Bacteria > Enterobacteria > Enterobacter)
Derived from the reference map by orthology, which does not show that the pathway is active here.
Only part of this genome's gene assignments is listed here.
Class: Metabolism > Biosynthesis of other secondary metabolites

Flavonoids are polyphenolic compounds with the C6-C3-C6 skeleton structure. Natural flavonoids, including their O-glycoside and C-glycoside forms, are synthesized as plant secondary metabolites and thus ubiquitously found in foods of plant origin. Because of the potential health benefits of dietary flavonoids, there has been much interest in characterizing the involvement of gut microbiome and identifying key metabolites and their interactions. For example, equol metabolized from soy products is known to have estrogenic activity.

## Reactions
Daidzin => Daidzein. Daidzin + H2O <=> Daidzein + beta-D-Glucose (R13051, EC 3.2.1.21). Catalysed by beta-glucosidase: bglX (RY075_15325).
Genistin => Genistein. Genistin + H2O <=> Genistein + beta-D-Glucose (R13052, EC 3.2.1.21). Catalysed by beta-glucosidase: bglX.
Isoquercitrin => Quercetin. Isoquercitrin + H2O <=> Quercetin + beta-D-Glucose (R13065, EC 3.2.1.21). Catalysed by beta-glucosidase: bglX.
Naringenin 7-O-beta-D-glucoside => Naringenin. Naringenin 7-O-beta-D-glucoside + H2O <=> Naringenin + beta-D-Glucose (R13081, EC 3.2.1.21). Catalysed by beta-glucosidase: bglX.
